purine deoxyribonucleosides degradation II in an organism or community that the file does not name
Subsystem of output_orthofinder_from_CFT073 (PaulineGHG/aucomana), a genome-scale metabolic model of an organism or community that the file does not name. It holds 3 reactions and 2 genes.

1. Adenosine deaminase
   H+ + H2O + 2'-deoxyadenosine → ammonium + 2'-deoxyinosine  (cytosol)
   Genes: EC042_1791

2. Purine nucleoside phosphorylase
   2'-deoxyinosine + phosphate ⇌ hypoxanthine + 2-deoxy-α-D-ribose 1-phosphate  (cytosol)
   Genes: EC042_4881

3. Purine nucleoside phosphorylase
   2'-deoxyguanosine + phosphate ⇌ guanine + 2-deoxy-α-D-ribose 1-phosphate  (cytosol)
   Genes: EC042_4881

Genes: EC042_1791, EC042_4881